Citrate cycle (TCA cycle) in an organism or community that the file does not name
Subsystem of draftMeliloti (diCenzo-GC/Tn-Core), a genome-scale metabolic model of an organism or community that the file does not name. It holds 11 reactions and 10 genes.
The model file names no subsystems; reactions are grouped by the subsystem or pathway that their identifiers have in BiGG, VMH, KEGG or MetaCyc, so a group may be only a fragment of its pathway.

reaction | equation | compartment | EC | gene rule | PMID
(S)-malate:NAD+ oxidoreductase | NAD + L-Malate <-> H+ + NADH + Oxaloacetate | cytosol | 1.1.1.299, 1.1.1.37 | smc02479 or smc02479 | -
acetyl CoA oxaloacetate C acetyltransferase thioester hydrolysing | H2O + Acetyl-CoA + Oxaloacetate -> H+ + CoA + Citrate | cytosol | 2.3.3.1, 2.3.3.16, 2.3.3.3 | smc02087 or smc02717 | -
citrate hydro lyase cis aconitate forming | Citrate <-> H2O + cis-Aconitate | cytosol | 4.2.1.3, 4.2.1.4 | unknown gene and smc03846 | -
isocitrate hydro lyase cis aconitate forming | Isocitrate <-> H2O + cis-Aconitate | cytosol | 4.2.1.3 | unknown gene and smc03846 | -
Succinate:CoA ligase (ADP-forming) | ATP + CoA + Succinate <-> ADP + Phosphate + Succinyl-CoA | cytosol | 6.2.1.5 | smc02480 and smc02481 | -
succinyl-CoA:enzyme N6-(dihydrolipoyl)lysine S-succinyltransferase | Succinyl-CoA + Dihydrolipoamide <-> CoA + S-Succinyldihydrolipoamide | cytosol | 2.3.1.61 | smc02483 | -
3-Carboxy-1-hydroxypropyl-ThPP:lipoamde | Lipoamide + 3-Carboxy-1-hydroxypropyl-ThPP <-> TPP + S-Succinyldihydrolipoamide | cytosol | 1.2.4.2 | smc02482 | -
2-Oxoglutarate:Thiamin diphosphate 2-oxidoreductase(decarboxylating | H+ + TPP + 2-Oxoglutarate -> CO2 + 3-Carboxy-1-hydroxypropyl-ThPP | cytosol | 1.2.4.2 | smc02482 | -
S malate hydro lyase fumarate forming | L-Malate <-> H2O + Fumarate | cytosol | 4.2.1.2 | smc00149 | -
Isocitrate:NADP+ oxidoreductase (decarboxylating) | NADP + Isocitrate <-> H+ + NADPH + Oxalosuccinate | cytosol | 1.1.1.42 | smc00480 | -
oxalosuccinate carboxy lyase 2 oxoglutarate forming | H+ + Oxalosuccinate -> CO2 + 2-Oxoglutarate | cytosol | 1.1.1.42, 4.1.1.- | smc00480 | -